m9-EX_glc_e7.44-imipenem_7minContext_Model (extrevaro/e-merlin): Alternate Carbon, Levulinate Metabolism
Organism: Pseudomonas putida KT2440
5 reactions and 2 genes.
The model file names no subsystems; reactions are grouped by the subsystem or pathway that their identifiers have in BiGG, VMH, KEGG or MetaCyc, so a group may be only a fragment of its pathway.

1. 4 Hydroxypentanoate CoA ligase (4HPTNCOAL)
   ATP C10H12N5O13P3 + CoA + 4 Hydroxypentanoate -> AMP C10H12N5O7P + Diphosphate + 4 Hydroxypentanoyl CoA  (cytosol)
   Genes: PP_2795

2. 4 (Phosphooxy pentanoyl CoA mutase (4POPCOAM)
   4 Phosphooxypentanoyl CoA -> Phosphate + 3 Pentenoyl CoA  (cytosol)
   Genes: PP_2793

3. 4 (Phosphooxy pentanoyl CoA mutase (4POPCOAM2)
   3 Pentenoyl CoA <-> 2 Pentenoyl CoA  (cytosol)
   Genes: PP_2793

4. 4 (Phosphooxy pentanoyl CoA mutase (4POPCOAM3)
   H2O + 2 Pentenoyl CoA -> 3-Hydroxypentoyl-CoA  (cytosol)
   Genes: PP_2793

5. Levulinate CoA ligase (LEVUACOAL)
   ATP C10H12N5O13P3 + CoA + 4 Oxopentanoate -> AMP C10H12N5O7P + Diphosphate + 4 Oxopentanoyl CoA  (cytosol)
   Genes: PP_2795